One subsystem of B_producta (DriesClose/Validation-PaRMMoSaHN), a genome-scale metabolic model of an organism or community that the file does not name: 3 reactions and 2 genes.

1. Formate:tetrahydrofolate ligase (ADP-forming), EC 6.3.4.3
   ATP + Formate + Tetrahydrofolate → Phosphate + ADP + 10-Formyltetrahydrofolate  (cytosol)
   Genes: OCPOBL_15075

2. 5,10-Methenyltetrahydrofolate 5-hydrolase(decyclizing), EC 3.5.4.9
   H2O + 5-10-Methenyltetrahydrofolate ⇌ H+ + 10-Formyltetrahydrofolate  (cytosol)
   Genes: OCPOBL_05590

3. 5,10-methylenetetrahydrofolate:NADP+ oxidoreductase, EC 1.5.1.5
   NADP + 5-10-Methylenetetrahydrofolate ⇌ NADPH + 5-10-Methenyltetrahydrofolate  (cytosol)
   Genes: OCPOBL_05590

Subsystem: formate assimilation into 5,10-methylenetetrahydrofolate